Cardiolipin Biosynthesis CL(i-13:0/i-22:0/i-19:0/i-17:0) (SMP0060423, PW061373)

Organism: Homo sapiens
Category: Disease

Description:
Cardiolipin (CL) is an important component of the inner mitochondrial membrane where it constitutes about 20% of the total lipid composition. It is essential for the optimal function of numerous enzymes that are involved in mitochondrial energy metabolism. (Wikipedia) Cardiolipin biosynthesis occurs mainly in the mitochondria, but there also exists an alternative synthesis route for CDP-diacylglycerol that takes place in the endoplasmic reticulum. This second route may supplement this pathway. All membrane-localized enzymes are coloured dark green in the image. First, dihydroxyacetone phosphate (or glycerone phosphate) from glycolysis is used by the cytosolic enzyme glycerol-3-phosphate dehydrogenase [NAD(+)] to synthesize sn-glycerol 3-phosphate. Second, the mitochondrial outer membrane enzyme glycerol-3-phosphate acyltransferase esterifies an acyl-group to the sn-1 position of sn-glycerol 3-phosphate to form 1-acyl-sn-glycerol 3-phosphate (lysophosphatidic acid or LPA). Third, the enzyme 1-acyl-sn-glycerol-3-phosphate acyltransferase converts LPA into phosphatidic acid (PA or 1,2-diacyl-sn-glycerol 3-phosphate) by esterifying an acyl-group to the sn-2 position of the glycerol backbone. PA is then transferred to the inner mitochondrial membrane to continue cardiolipin synthesis. Fourth, magnesium-dependent phosphatidate cytidylyltransferase catalyzes the conversion of PA into CDP-diacylglycerol. Fifth, CDP-diacylglycerol--glycerol-3-phosphate 3-phosphatidyltransferase synthesizes phosphatidylglycerophosphate (PGP). Sixth, phosphatidylglycerophosphatase and protein-tyrosine phosphatase dephosphorylates PGP to form phosphatidylglycerol (PG). Last, cardiolipin synthase catalyzes the synthesis of cardiolipin by transferring a phosphatidyl group from a second CDP-diacylglycerol to PG. It requires a divalent metal cation cofactor. Newly synthesized cardiolipins undergo remodeling, a process carried out by the enzyme tafazzin. A mutated tafazzin gene disrupts this post-synthetic remodeling and causes Barth syndrome (BTHS), an X-linked human disease (PMID: 16973164). BTHS patients seem to lack acyl specificity and consequently, many potential cardiolipin species can exist (PMID: 16226238).

Reactions:
1. NADH + Dihydroxyacetone phosphate + Hydrogen Ion => NAD + Glycerol 3-phosphate; catalysed by Glycerol-3-phosphate dehydrogenase [NAD(+)], cytoplasmic (GPD1)
2. Isotridecanoyl-CoA + Glycerol 3-phosphate => Coenzyme A + LPA(i-13:0/0:0); catalysed by Glycerol-3-phosphate acyltransferase 1, mitochondrial (GPAM)
3. LPA(i-13:0/0:0) + Isodocosanoyl-CoA => Coenzyme A + PA(i-13:0/i-22:0); catalysed by 1-acyl-sn-glycerol-3-phosphate acyltransferase epsilon (AGPAT5)
4. Cytidine triphosphate + PA(i-13:0/i-22:0) => CDP-DG(i-13:0/i-22:0) + Pyrophosphate; catalysed by Phosphatidate cytidylyltransferase 2 (CDS2); EC 2.7.7.41
5. CDP-DG(i-13:0/i-22:0) + Glycerol 3-phosphate => Cytidine monophosphate + PGP(i-13:0/i-22:0); catalysed by CDP-diacylglycerol--glycerol-3-phosphate 3-phosphatidyltransferase, mitochondrial (PGS1); EC 2.7.8.5
6. Water + PGP(i-13:0/i-22:0) => PG(i-13:0/i-22:0) + Phosphate; catalysed by Phosphatidylglycerophosphatase and protein-tyrosine phosphatase 1 (PTPMT1)
7. PG(i-13:0/i-22:0) + CDP-DG(i-19:0/i-17:0) => Cytidine monophosphate + CL(i-13:0/i-22:0/i-19:0/i-17:0); catalysed by Cardiolipin synthase (CRLS1)

Linked pathways:
Glycolysis via Dihydroxyacetone phosphate

Proteins:
Phosphatidate cytidylyltransferase 2 (CDS2, O95674); Cardiolipin synthase (CRLS1, Q9UJA2); CDP-diacylglycerol--glycerol-3-phosphate 3-phosphatidyltransferase, mitochondrial (PGS1, Q32NB8); Glycerol-3-phosphate acyltransferase 1, mitochondrial (GPAM, Q9HCL2); Glycerol-3-phosphate dehydrogenase [NAD(+)], cytoplasmic (GPD1, P21695); Phosphatidylglycerophosphatase and protein-tyrosine phosphatase 1 (PTPMT1, Q8WUK0); 1-acyl-sn-glycerol-3-phosphate acyltransferase epsilon (AGPAT5, Q9NUQ2)

Metabolites:
CDP-DG(i-13:0/i-22:0); CDP-DG(i-19:0/i-17:0); CL(i-13:0/i-22:0/i-19:0/i-17:0); Coenzyme A; Cytidine monophosphate; Cytidine triphosphate; Dihydroxyacetone phosphate; Glycerol 3-phosphate; Hydrogen Ion; Isodocosanoyl-CoA; Isotridecanoyl-CoA; LPA(i-13:0/0:0); NAD; NADH; PA(i-13:0/i-22:0); PG(i-13:0/i-22:0); PGP(i-13:0/i-22:0); Phosphate; Pyrophosphate; Water

References:
PMID 16678169, PMID 21173190, PMID 22409430, PMID 18238778, PMID 16460752, PMID 24549054, PMID 7772607, PMID 14702039, PMID 17974005